One subsystem of Listeria_monocytogenes_FSL_R2_561 (opencobra/cobratoolbox), a genome-scale metabolic model of Listeria monocytogenes: 7 reactions and 4 genes.

1. N-acetylglutamate synthase, EC 2.3.1.1
   Acetyl-CoA + L-glutamate(1-) → N-acetyl-L-glutamate(2-) + CoA + H+  (cytosol)
   Genes: 393126.8.peg.1670

2. Acetylornithine deacetylase, reversible
   N(2)-acetyl-L-ornithine + H2O ⇌ acetate + Ornithine  (cytosol)
   Genes: 393126.8.peg.269

3. ornithine carbamoyltransferase, EC 2.1.3.3
   Carbamoyl phosphate + Ornithine ⇌ L-citrulline + H+ + phosphate  (cytosol)
   Genes: 393126.8.peg.1667

4. Ornithine Decarboxylase, EC 4.1.1.17
   H+ + Ornithine → CO2 + Putrescine  (cytosol)

5. Spermidine Synthase, EC 2.5.1.16
   S-Adenosylmethioninamine + Putrescine → 5-Methylthioadenosine + H+ + Spermidine  (cytosol)

6. N-acetyl-g-glutamyl-phosphate reductase, EC 1.2.1.38
   2-acetamido-5-oxopentanoate + NADP+ + phosphate ⇌ N-acetyl-L-gamma-glutamyl phosphate(3-) + H+ + NADPH  (cytosol)
   Genes: 393126.8.peg.1671

7. L-Glutamate 5-Semialdehyde Dehydratase (Spontaneous)
   L-Glutamate 5-semialdehyde → 1-Pyrroline-5-carboxylate + H2O + H+  (cytosol)

Subsystem: Urea cycle